AGORA2 Klebsiella pneumoniae UHKPC40: Glycerophospholipid metabolism (part 1 of 2)
Organism: Klebsiella pneumoniae UHKPC40
211 reactions and 93 genes.
Reactions are grouped by the subsystem they have in other AGORA2 strains.

1. 2-Acyl-1-(1-alkenyl)-sn-glycero-3-phosphate hydrolase
   2-Acyl-1-(1-Alkenyl)-Sn-Glycero-3-Phosphate + H2O <=> 1-Alkenyl-2-acylglycerol + 2 H+ + phosphate  (cytoplasm)
   Genes: WP_002911505.1

2. CDPcholine:1-alkenyl-2-acylglycerol cholinephosphotransferase
   1-Alkenyl-2-acylglycerol + CDPcholine <=> Choline plasmalogen + CMP + H+  (cytoplasm)
   Genes: WP_004144121.1

3. Acetyl-CoA:1-alkyl-sn-glycero-3-phosphate 2-O-acetyltransferase
   1-alkyl-sn-glycerol 3-phosphate(1-) + Acetyl-CoA + H+ <=> 2-Acetyl-1-alkyl-sn-glycero-3-phosphate + CoA  (cytoplasm)
   Genes: HK46_RS13345 or WP_002901491.1 or WP_002902981.1 or HK46_RS05640

4. 14-methyl-hexa-decanoyl-ACP[acyl-carrier-protein] transferase, EC 2.3.1.180
   14-methyl-hexa-decanoyl-ACP + CoA <=> acyl carrier protein + fa12coa,Anteiso-C17:0 CoA Anteisoheptadecanoyl-CoA  (cytoplasm)
   Genes: WP_002899289.1 or HK46_RS08885 or HK46_RS10740

5. 2-methylbutanoyl-CoA[acyl-carrier-protein] transferase, EC 2.3.1.180
   2-methylbutanoyl-CoA(4-) + acyl carrier protein <=> 2-methylbutanoyl-ACP,2-methylbutyryl-ACP + CoA  (cytoplasm)
   Genes: WP_002899289.1 or HK46_RS08885 or HK46_RS10740

6. 12-methyl-tetra-decanoyl-ACP[acyl-carrier-protein] transferase, EC 2.3.1.180
   12-methyl-tetra-decanoyl-ACP + CoA <=> acyl carrier protein + fa4coa,Anteiso-C15:0 CoA Anteisopentadecanoyl-CoA  (cytoplasm)
   Genes: HK46_RS10740 or HK46_RS08885 or WP_002899289.1

7. 2-methylpropionyl-CoA[acyl-carrier-protein] transferase, EC 2.3.1.180
   acyl carrier protein + isobutyryl-CoA(4-) <=> 2-methylpropionyl-ACP,isobutyryl-ACP + CoA  (cytoplasm)
   Genes: HK46_RS08885 or HK46_RS10740 or WP_002899289.1

8. 14-methyl-pentadecanoyl-ACP[acyl-carrier-protein] transferase, EC 2.3.1.180
   14-methyl-pentadecanoyl-ACP + CoA <=> acyl carrier protein + fa6coa,Iso-C16:0 CoA Isohexadecanoyl-CoA  (cytoplasm)
   Genes: WP_002899289.1 or HK46_RS08885 or HK46_RS10740

9. 15-methyl-hexa-decanoyl-ACP[acyl-carrier-protein] transferase, EC 2.3.1.180
   15-methyl-hexa-decanoyl-ACP + CoA <=> acyl carrier protein + fa11coa, Iso-C17:0 CoA Isoheptadecanoyl-CoA  (cytoplasm)
   Genes: WP_002899289.1 or HK46_RS08885 or HK46_RS10740

10. 13-methyl-tetra-decanoyl-ACP[acyl-carrier-protein] transferase, EC 2.3.1.180
   13-methyl-tetra-decanoyl-ACP + CoA <=> acyl carrier protein + fa3coa,Iso-C15:0 CoA Isopentadecanoyl-CoA  (cytoplasm)
   Genes: HK46_RS10740 or HK46_RS08885 or WP_002899289.1

11. 12-methyl-tridecanoyl-ACP[acyl-carrier-protein] transferase, EC 2.3.1.180
   12-methyl-tridecanoyl-ACP + CoA <=> acyl carrier protein + fa1coa,Iso-C14:0 CoA Isotetradecanoyl-CoA  (cytoplasm)
   Genes: WP_002899289.1 or HK46_RS08885 or HK46_RS10740

12. 3-methylbutanoyl-CoA[acyl-carrier-protein] transferase, EC 2.3.1.180
   acyl carrier protein + Isovaleryl-CoA <=> 3-methylbutanoyl-ACP,isovaleryl-ACP + CoA  (cytoplasm)
   Genes: HK46_RS08885 or HK46_RS10740 or WP_002899289.1

13. hexadecanoyl-ACP[acyl-carrier-protein] transferase, EC 2.3.1.180
   CoA + Palmitoyl-ACP (n-C16:0ACP) <=> acyl carrier protein + Palmitoyl-CoA (n-C16:0CoA)  (cytoplasm)
   Genes: WP_002899289.1 or HK46_RS10740 or HK46_RS08885

14. stearyl-ACP[acyl-carrier-protein] transferase, EC 2.3.1.180
   CoA + Octadecanoyl-ACP (n-C18:0ACP) <=> acyl carrier protein + Stearoyl-CoA (n-C18:0CoA)  (cytoplasm)
   Genes: HK46_RS08885 or HK46_RS10740 or WP_002899289.1

15. tetradecanoyl-ACP[acyl-carrier-protein] transferase, EC 2.3.1.180
   CoA + Myristoyl-ACP (n-C14:0ACP) <=> acyl carrier protein + Tetradecanoyl-CoA (n-C14:0CoA)  (cytoplasm)
   Genes: WP_002899289.1 or HK46_RS08885 or HK46_RS10740

16. myristoyl-1-acylglycerol-3-phosphate O-acyltransferase, EC 2.3.1.51
   1-tetradecanoyl-sn-glycerol 3-phosphate + Tetradecanoyl-CoA (n-C14:0CoA) => CoA + 1,2-ditetradecanoyl-sn-glycerol 3-phosphate  (cytoplasm)
   Genes: WP_002916826.1 or HK46_RS00855

17. CDP-diacylglycerol synthetase (n-C14:0), EC 2.7.7.41
   CTP + H+ + 1,2-ditetradecanoyl-sn-glycerol 3-phosphate => CDP-1,2-ditetradecanoylglycerol + Diphosphate  (cytoplasm)
   Genes: WP_002889318.1 or HK46_RS19735

18. CDP-Diacylglycerol pyrophostatase (n-C14:0), EC 3.6.1.26
   CDP-1,2-ditetradecanoylglycerol + H2O => CMP + 2 H+ + 1,2-ditetradecanoyl-sn-glycerol 3-phosphate  (cytoplasm)
   Genes: HK46_RS06180

19. Phosphatidylglycerol synthase (n-C14:0), EC 2.7.8.5
   CDP-1,2-ditetradecanoylglycerol + Glycerol 3-phosphate => CMP + H+ + Phosphatidylglycerophosphate (ditetradecanoyl, n-C14:0)  (cytoplasm)
   Genes: WP_002911537.1 or HK46_RS25360

20. phosphatidylglycerol phosphate phosphatase (n-C14:0), EC 3.1.3.27
   H2O + Phosphatidylglycerophosphate (ditetradecanoyl, n-C14:0) => Phosphatidylglycerol (ditetradecanoyl, n-C14:0) + phosphate  (cytoplasm)
   Genes: WP_004191729.1 or HK46_RS22190 or HK46_RS06995 or WP_002901779.1

21. myristoyl-cardiolipin synthase, EC 2.7.8.-
   2 Phosphatidylglycerol (ditetradecanoyl, n-C14:0) <=> cardiolipin (tetratetradecanoyl, n-C14:0) + Glycerol  (cytoplasm)
   Genes: HK46_RS16490 or HK46_RS05195

22. palmitoyl-cardiolipin synthase, EC 2.7.8.-
   2 Phosphatidylglycerol (dihexadecanoyl, n-C16:0) <=> cardiolipin (tetrahexadecanoyl, n-C16:0) + Glycerol  (cytoplasm)
   Genes: HK46_RS05195 or HK46_RS16490

23. stearoyl-cardiolipin synthase, EC 2.7.8.-
   2 Phosphatidylglycerol (dioctadecanoyl, n-C18:0) <=> cardiolipin (tetraoctadecanoyl, n-C18:0) + Glycerol  (cytoplasm)
   Genes: HK46_RS05195 or HK46_RS16490

24. anteisopentadecanoyl-cardiolipin synthase, EC 2.7.8.-
   2 Phosphatidylglycerol (12-methyl-tetradecanoyl, anteiso-C15) <=> cardiolipin (12-methyl-tetradecanoyl, anteiso-C15) + Glycerol  (cytoplasm)
   Genes: HK46_RS16490 or HK46_RS05195

25. anteisoheptadecanoyl-cardiolipin synthase, EC 2.7.8.-
   2 Phosphatidylglycerol (14-methyl-hexadecanoyl, anteiso-C17) <=> cardiolipin (14-methyl-hexadecanoyl, anteiso-C17) + Glycerol  (cytoplasm)
   Genes: HK46_RS05195 or HK46_RS16490

26. isotetradecanoyl-cardiolipin synthase, EC 2.7.8.-
   2 Phosphatidylglycerol (12-methyltridecanoyl, iso-C14) <=> cardiolipin (12-methyl-tridecanoyl, iso-C14) + Glycerol  (cytoplasm)
   Genes: HK46_RS05195 or HK46_RS16490

27. isopentadecanoyl-cardiolipin synthase, EC 2.7.8.-
   2 Phosphatidylglycerol (13-methyltetradecanoyl, iso-C15) <=> cardiolipin (13-methyl-tetradecanoyl, iso-C15) + Glycerol  (cytoplasm)
   Genes: HK46_RS16490 or HK46_RS05195

28. isohexadecanoyl-cardiolipin synthase, EC 2.7.8.-
   2 Phosphatidylglycerol (14-methylpentadecanoyl, iso-C16) <=> cardiolipin (14-methyl-pentadecanoyl, iso-C16) + Glycerol  (cytoplasm)
   Genes: HK46_RS05195 or HK46_RS16490

29. isoheptadecanoyl-cardiolipin synthase, EC 2.7.8.-
   2 Phosphatidylglycerol (15-methyl-hexadecanoyl, iso-C17) <=> cardiolipin (15-methyl-hexadecanoyl, iso-C17) + Glycerol  (cytoplasm)
   Genes: HK46_RS16490 or HK46_RS05195

30. Glycerol dehydratase, EC 4.2.1.30
   Glycerol => 3-Hydroxypropanal + H2O  (cytoplasm)
   Genes: WP_002917670.1

31. Glycerol dehydrogenase, EC 1.1.1.6
   Glycerol + NAD+ => glycerone + H+ + NADH  (cytoplasm)
   Genes: HK46_RS13820 or HK46_RS03940 or HK46_RS28605 or WP_004146274.1 or HK46_RS20720 or WP_002917681.1 or HK46_RS13820 or HK46_RS03940 or HK46_RS28605 or WP_002917681.1 or WP_004146274.1 or HK46_RS20720

32. dihydroxyacetone kinase, EC 2.7.1.29
   ATP + glycerone => ADP + Dihydroxyacetone phosphate + H+  (cytoplasm)
   Genes: HK46_RS13795

33. Alkaline Phosphatase, EC 3.1.3.1
   Dihydroxyacetone phosphate + H2O => glycerone + phosphate  (cytoplasm)
   Genes: WP_002904854.1 or WP_002902516.1 or WP_002904861.1 or WP_004232385.1 or HK46_RS21965 or WP_004151530.1 or WP_002895889.1

34. Glycerol-3-Phosphate Dehydrogenase (NAD), EC 1.1.1.94
   Glycerol 3-phosphate + NAD+ <=> Dihydroxyacetone phosphate + H+ + NADH  (cytoplasm)
   Genes: HK46_RS06455 or HK46_RS06455

35. Acyl-CoA:glycerone-phosphate O-acyltransferase
   Acyl coenzyme A + Dihydroxyacetone phosphate <=> 1-acylglycerone 3-phosphate(2-) + CoA + H+  (cytoplasm)
   Genes: WP_004146576.1 or HK46_RS14105

36. Glycerol hydro-lyase, EC 4.2.1.30
   Glycerol <=> H2O + (S)-lactaldehyde  (cytoplasm)
   Genes: WP_002917670.1

37. Glycerol Kinase, EC 2.7.1.30
   ATP + Glycerol => ADP + Glycerol 3-phosphate + H+  (cytoplasm)
   Genes: HK46_RS06160 or WP_002922944.1

38. glycerol-3-phosphate acyltransferase (C12:0), EC 2.3.1.15
   Dodecanoyl-ACP (n-C12:0ACP) + Glycerol 3-phosphate => 1-acyl-sn-glycerol 3-phosphate(2-) + acyl carrier protein  (cytoplasm)
   Genes: HK46_RS24645 or WP_002916866.1 or (HK46_RS00710 and HK46_RS0127430)

39. 1-tetradecanoyl-sn-glycerol 3-phosphate O-acyltransferase (n-C12:0), EC 2.3.1.51
   1-acyl-sn-glycerol 3-phosphate(2-) + Dodecanoyl-ACP (n-C12:0ACP) => acyl carrier protein + 1,2-didodecanoyl-sn-glycerol 3-phosphate  (cytoplasm)
   Genes: HK46_RS00855 or WP_002916826.1

40. CDP-diacylglycerol synthetase (n-C12:0), EC 2.7.7.41
   CTP + H+ + 1,2-didodecanoyl-sn-glycerol 3-phosphate => CDP-1,2-didodecanoylglycerol + Diphosphate  (cytoplasm)
   Genes: HK46_RS19735 or WP_002889318.1

41. CDP-Diacylglycerol pyrophostatase (n-C12:0), EC 3.6.1.26
   CDP-1,2-didodecanoylglycerol + H2O => CMP + 2 H+ + 1,2-didodecanoyl-sn-glycerol 3-phosphate  (cytoplasm)
   Genes: HK46_RS06180

42. Phosphatidylglycerol synthase (n-C12:0), EC 2.7.8.5
   CDP-1,2-didodecanoylglycerol + Glycerol 3-phosphate => CMP + H+ + Phosphatidylglycerophosphate (didodecanoyl, n-C12:0)  (cytoplasm)
   Genes: HK46_RS25360 or WP_002911537.1

43. phosphatidylglycerol phosphate phosphatase (n-C14:0), EC 3.1.3.27
   H2O + Phosphatidylglycerophosphate (didodecanoyl, n-C12:0) => Phosphatidylglycerol (didodecanoyl, n-C12:0) + phosphate  (cytoplasm)
   Genes: HK46_RS22190 or WP_004191729.1 or HK46_RS06995 or WP_002901779.1

44. Phosphatidylserine syntase (n-C12:0), EC 2.7.8.8
   CDP-1,2-didodecanoylglycerol + L-serine => CMP + H+ + phosphatidylserine (didodecanoyl, n-C12:0)  (cytoplasm)
   Genes: HK46_RS22900

45. Phosphatidylserine decarboxylase (n-C12:0), EC 4.1.1.65
   H+ + phosphatidylserine (didodecanoyl, n-C12:0) => CO2 + phosphatidylethanolamine (didodecanoyl, n-C12:0)  (cytoplasm)
   Genes: HK46_RS12650

46. Lysophospholipase L1 (2-acylglycerophosphotidate, n-C12:0), EC 3.1.1.5
   1-acyl-sn-glycerol 3-phosphate(2-) + H2O => laurate + Glycerol 3-phosphate + H+  (cytoplasm)
   Genes: HK46_RS07995 or WP_002883412.1

47. glycerol-3-phosphate acyltransferase (C14:0), EC 2.3.1.15
   Glycerol 3-phosphate + Myristoyl-ACP (n-C14:0ACP) => 1-tetradecanoyl-sn-glycerol 3-phosphate + acyl carrier protein  (cytoplasm)
   Genes: WP_002916866.1 or HK46_RS24645 or (HK46_RS0127430 and HK46_RS00710)

48. 1-tetradecanoyl-sn-glycerol 3-phosphate O-acyltransferase (n-C14:0), EC 2.3.1.51
   1-tetradecanoyl-sn-glycerol 3-phosphate + Myristoyl-ACP (n-C14:0ACP) => acyl carrier protein + 1,2-ditetradecanoyl-sn-glycerol 3-phosphate  (cytoplasm)
   Genes: WP_002916826.1 or HK46_RS00855

49. Lysophospholipase L1 (2-acylglycerophosphotidate, n-C14:0), EC 3.1.1.5
   1-tetradecanoyl-sn-glycerol 3-phosphate + H2O => Glycerol 3-phosphate + H+ + tetradecanoate (n-C14:0)  (cytoplasm)
   Genes: HK46_RS07995 or WP_002883412.1

50. glycerol-3-phosphate acyltransferase (C14:1), EC 2.3.1.15
   Glycerol 3-phosphate + cis-tetradec-7-enoyl-[acyl-carrier protein] (n-C14:1) => 1-tetradec-7-enoyl-sn-glycerol 3-phosphate + acyl carrier protein  (cytoplasm)
   Genes: HK46_RS24645 or WP_002916866.1 or (HK46_RS0127430 and HK46_RS00710)

51. 1-tetradec-7-enoyl-sn-glycerol 3-phosphate O-acyltransferase (n-C14:1), EC 2.3.1.51
   1-tetradec-7-enoyl-sn-glycerol 3-phosphate + cis-tetradec-7-enoyl-[acyl-carrier protein] (n-C14:1) => acyl carrier protein + 1,2-ditetradec-7-enoyl-sn-glycerol 3-phosphate  (cytoplasm)
   Genes: WP_002916826.1 or HK46_RS00855

52. CDP-diacylglycerol synthetase (n-C14:1), EC 2.7.7.41
   CTP + H+ + 1,2-ditetradec-7-enoyl-sn-glycerol 3-phosphate => CDP-1,2-ditetradec-7-enoylglycerol + Diphosphate  (cytoplasm)
   Genes: HK46_RS19735 or WP_002889318.1

53. CDP-Diacylglycerol pyrophostatase (n-C14:1), EC 3.6.1.26
   CDP-1,2-ditetradec-7-enoylglycerol + H2O => CMP + 2 H+ + 1,2-ditetradec-7-enoyl-sn-glycerol 3-phosphate  (cytoplasm)
   Genes: HK46_RS06180

54. Phosphatidylglycerol synthase (n-C14:1), EC 2.7.8.5
   CDP-1,2-ditetradec-7-enoylglycerol + Glycerol 3-phosphate => CMP + H+ + Phosphatidylglycerophosphate (ditetradec-7-enoyl, n-C14:1)  (cytoplasm)
   Genes: HK46_RS25360 or WP_002911537.1

55. phosphatidylglycerol phosphate phosphatase (n-C14:1), EC 3.1.3.27
   H2O + Phosphatidylglycerophosphate (ditetradec-7-enoyl, n-C14:1) => Phosphatidylglycerol (ditetradec-7-enoyl, n-C14:1) + phosphate  (cytoplasm)
   Genes: HK46_RS22190 or WP_004191729.1 or WP_002901779.1 or HK46_RS06995

56. Phosphatidylserine syntase (n-C14:1), EC 2.7.8.8
   CDP-1,2-ditetradec-7-enoylglycerol + L-serine => CMP + H+ + phosphatidylserine (ditetradec-7-enoyl, n-C14:1)  (cytoplasm)
   Genes: HK46_RS22900

57. Phosphatidylserine decarboxylase (n-C14:1), EC 4.1.1.65
   H+ + phosphatidylserine (ditetradec-7-enoyl, n-C14:1) => CO2 + phosphatidylethanolamine (ditetradec-7-enoyl, n-C14:1)  (cytoplasm)
   Genes: HK46_RS12650

58. Lysophospholipase L1 (2-acylglycerophosphotidate, n-C14:1), EC 3.1.1.5
   1-tetradec-7-enoyl-sn-glycerol 3-phosphate + H2O => Glycerol 3-phosphate + H+ + tetradecenoate (n-C14:1)  (cytoplasm)
   Genes: HK46_RS07995 or WP_002883412.1

59. glycerol-3-phosphate acyltransferase (C16:0), EC 2.3.1.15
   Glycerol 3-phosphate + Palmitoyl-ACP (n-C16:0ACP) => 1-hexadecanoyl-sn-glycerol 3-phosphate + acyl carrier protein  (cytoplasm)
   Genes: WP_002916866.1 or HK46_RS24645 or (HK46_RS0127430 and HK46_RS00710)

60. palmitoyl-1-acylglycerol-3-phosphate O-acyltransferase, EC 2.3.1.51
   1-hexadecanoyl-sn-glycerol 3-phosphate + Palmitoyl-CoA (n-C16:0CoA) => CoA + 1,2-dihexadecanoyl-sn-glycerol 3-phosphate  (cytoplasm)
   Genes: WP_002916826.1 or HK46_RS00855

61. CDP-diacylglycerol synthetase (n-C16:0), EC 2.7.7.41
   CTP + H+ + 1,2-dihexadecanoyl-sn-glycerol 3-phosphate => CDP-1,2-dihexadecanoylglycerol + Diphosphate  (cytoplasm)
   Genes: WP_002889318.1 or HK46_RS19735

62. CDP-Diacylglycerol pyrophostatase (n-C16:0), EC 3.6.1.26
   CDP-1,2-dihexadecanoylglycerol + H2O => CMP + 2 H+ + 1,2-dihexadecanoyl-sn-glycerol 3-phosphate  (cytoplasm)
   Genes: HK46_RS06180

63. Phosphatidylglycerol synthase (n-C16:0), EC 2.7.8.5
   CDP-1,2-dihexadecanoylglycerol + Glycerol 3-phosphate => CMP + H+ + Phosphatidylglycerophosphate (dihexadecanoyl, n-C16:0)  (cytoplasm)
   Genes: HK46_RS25360 or WP_002911537.1

64. phosphatidylglycerol phosphate phosphatase (n-C16:0), EC 3.1.3.27
   H2O + Phosphatidylglycerophosphate (dihexadecanoyl, n-C16:0) => Phosphatidylglycerol (dihexadecanoyl, n-C16:0) + phosphate  (cytoplasm)
   Genes: WP_004191729.1 or HK46_RS22190 or WP_002901779.1 or HK46_RS06995

65. Phosphatidylserine syntase (n-C16:0), EC 2.7.8.8
   CDP-1,2-dihexadecanoylglycerol + L-serine => CMP + H+ + phosphatidylserine (dihexadecanoyl, n-C16:0)  (cytoplasm)
   Genes: HK46_RS22900

66. Phosphatidylserine decarboxylase (n-C16:0), EC 4.1.1.65
   H+ + phosphatidylserine (dihexadecanoyl, n-C16:0) => CO2 + phosphatidylethanolamine (dihexadecanoyl, n-C16:0)  (cytoplasm)
   Genes: HK46_RS12650

67. 1-hexadecanoyl-sn-glycerol 3-phosphate O-acyltransferase (n-C16:0), EC 2.3.1.51
   1-hexadecanoyl-sn-glycerol 3-phosphate + Palmitoyl-ACP (n-C16:0ACP) => acyl carrier protein + 1,2-dihexadecanoyl-sn-glycerol 3-phosphate  (cytoplasm)
   Genes: HK46_RS00855 or WP_002916826.1

68. Lysophospholipase L1 (2-acylglycerophosphotidate, n-C16:0), EC 3.1.1.5
   1-hexadecanoyl-sn-glycerol 3-phosphate + H2O => Glycerol 3-phosphate + H+ + Hexadecanoate (n-C16:0)  (cytoplasm)
   Genes: WP_002883412.1 or HK46_RS07995

69. glycerol-3-phosphate acyltransferase (C16:1), EC 2.3.1.15
   Glycerol 3-phosphate + cis-hexadec-9-enoyl-[acyl-carrier protein] (n-C16:1) => 1-hexadec-9-enoyl-sn-glycerol 3-phosphate + acyl carrier protein  (cytoplasm)
   Genes: WP_002916866.1 or HK46_RS24645 or (HK46_RS0127430 and HK46_RS00710)

70. 1-hexadec-7-enoyl-sn-glycerol 3-phosphate O-acyltransferase (n-C16:1), EC 2.3.1.51
   1-hexadec-9-enoyl-sn-glycerol 3-phosphate + cis-hexadec-9-enoyl-[acyl-carrier protein] (n-C16:1) => acyl carrier protein + 1,2-dihexadec-9-enoyl-sn-glycerol 3-phosphate  (cytoplasm)
   Genes: HK46_RS00855 or WP_002916826.1

71. CDP-diacylglycerol synthetase (n-C16:1), EC 2.7.7.41
   CTP + H+ + 1,2-dihexadec-9-enoyl-sn-glycerol 3-phosphate => CDP-1,2-dihexadec-9-enoylglycerol + Diphosphate  (cytoplasm)
   Genes: WP_002889318.1 or HK46_RS19735

72. CDP-Diacylglycerol pyrophostatase (n-C16:1), EC 3.6.1.26
   CDP-1,2-dihexadec-9-enoylglycerol + H2O => CMP + 2 H+ + 1,2-dihexadec-9-enoyl-sn-glycerol 3-phosphate  (cytoplasm)
   Genes: HK46_RS06180

73. Phosphatidylglycerol synthase (n-C16:1), EC 2.7.8.5
   CDP-1,2-dihexadec-9-enoylglycerol + Glycerol 3-phosphate => CMP + H+ + Phosphatidylglycerophosphate (dihexadec-9-enoyl, n-C16:1)  (cytoplasm)
   Genes: HK46_RS25360 or WP_002911537.1

74. phosphatidylglycerol phosphate phosphatase (n-C16:1), EC 3.1.3.27
   H2O + Phosphatidylglycerophosphate (dihexadec-9-enoyl, n-C16:1) => Phosphatidylglycerol (dihexadec-9-enoyl, n-C16:1) + phosphate  (cytoplasm)
   Genes: WP_004191729.1 or HK46_RS22190 or WP_002901779.1 or HK46_RS06995

75. Phosphatidylserine syntase (n-C16:1), EC 2.7.8.8
   CDP-1,2-dihexadec-9-enoylglycerol + L-serine => CMP + H+ + phosphatidylserine (dihexadec-9-enoyl, n-C16:1)  (cytoplasm)
   Genes: HK46_RS22900

76. Phosphatidylserine decarboxylase (n-C16:1), EC 4.1.1.65
   H+ + phosphatidylserine (dihexadec-9-enoyl, n-C16:1) => CO2 + phosphatidylethanolamine (dihexadec-9enoyl, n-C16:1)  (cytoplasm)
   Genes: HK46_RS12650

77. Lysophospholipase L1 (2-acylglycerophosphotidate, n-C16:1), EC 3.1.1.5
   1-hexadec-9-enoyl-sn-glycerol 3-phosphate + H2O => Glycerol 3-phosphate + H+ + Hexadecenoate (n-C16:1)  (cytoplasm)
   Genes: HK46_RS07995 or WP_002883412.1

78. glycerol-3-phosphate acyltransferase (C18:0), EC 2.3.1.15
   Glycerol 3-phosphate + Octadecanoyl-ACP (n-C18:0ACP) => 1-octadecanoyl-sn-glycerol 3-phosphate + acyl carrier protein  (cytoplasm)
   Genes: HK46_RS24645 or WP_002916866.1 or (HK46_RS0127430 and HK46_RS00710)

79. stearoyl-1-acylglycerol-3-phosphate O-acyltransferase, EC 2.3.1.51
   1-octadecanoyl-sn-glycerol 3-phosphate + Stearoyl-CoA (n-C18:0CoA) => CoA + 1,2-dioctadecanoyl-sn-glycerol 3-phosphate  (cytoplasm)
   Genes: HK46_RS00855 or WP_002916826.1

80. CDP-diacylglycerol synthetase (n-C18:0), EC 2.7.7.41
   CTP + H+ + 1,2-dioctadecanoyl-sn-glycerol 3-phosphate => CDP-1,2-dioctadecanoylglycerol + Diphosphate  (cytoplasm)
   Genes: WP_002889318.1 or HK46_RS19735

81. CDP-Diacylglycerol pyrophostatase (n-C18:0), EC 3.6.1.26
   CDP-1,2-dioctadecanoylglycerol + H2O => CMP + 2 H+ + 1,2-dioctadecanoyl-sn-glycerol 3-phosphate  (cytoplasm)
   Genes: HK46_RS06180

82. Phosphatidylglycerol synthase (n-C18:0), EC 2.7.8.5
   CDP-1,2-dioctadecanoylglycerol + Glycerol 3-phosphate => CMP + H+ + Phosphatidylglycerophosphate (dioctadecanoyl, n-C18:0)  (cytoplasm)
   Genes: HK46_RS25360 or WP_002911537.1

83. phosphatidylglycerol phosphate phosphatase (n-C18:0), EC 3.1.3.27
   H2O + Phosphatidylglycerophosphate (dioctadecanoyl, n-C18:0) => Phosphatidylglycerol (dioctadecanoyl, n-C18:0) + phosphate  (cytoplasm)
   Genes: WP_004191729.1 or HK46_RS22190 or HK46_RS06995 or WP_002901779.1

84. Phosphatidylserine syntase (n-C18:0), EC 2.7.8.8
   CDP-1,2-dioctadecanoylglycerol + L-serine => CMP + H+ + phosphatidylserine (dioctadecanoyl, n-C18:0)  (cytoplasm)
   Genes: HK46_RS22900

85. Phosphatidylserine decarboxylase (n-C18:0), EC 4.1.1.65
   H+ + phosphatidylserine (dioctadecanoyl, n-C18:0) => CO2 + phosphatidylethanolamine (dioctadecanoyl, n-C18:0)  (cytoplasm)
   Genes: HK46_RS12650

86. 1-octadecanoyl-sn-glycerol 3-phosphate O-acyltransferase (n-C18:0), EC 2.3.1.51
   1-octadecanoyl-sn-glycerol 3-phosphate + Octadecanoyl-ACP (n-C18:0ACP) => acyl carrier protein + 1,2-dioctadecanoyl-sn-glycerol 3-phosphate  (cytoplasm)
   Genes: WP_002916826.1 or HK46_RS00855

87. Lysophospholipase L1 (2-acylglycerophosphotidate, n-C18:0), EC 3.1.1.5
   1-octadecanoyl-sn-glycerol 3-phosphate + H2O => Glycerol 3-phosphate + H+ + octadecanoate (n-C18:0)  (cytoplasm)
   Genes: HK46_RS07995 or WP_002883412.1

88. glycerol-3-phosphate acyltransferase (C18:1), EC 2.3.1.15
   Glycerol 3-phosphate + cis-octadec-11-enoyl-[acyl-carrier protein] (n-C18:1) => 1-octadec-11-enoyl-sn-glycerol 3-phosphate + acyl carrier protein  (cytoplasm)
   Genes: WP_002916866.1 or HK46_RS24645 or (HK46_RS00710 and HK46_RS0127430)

89. 1-octadec-7-enoyl-sn-glycerol 3-phosphate O-acyltransferase (n-C18:1), EC 2.3.1.51
   1-octadec-11-enoyl-sn-glycerol 3-phosphate + cis-octadec-11-enoyl-[acyl-carrier protein] (n-C18:1) => acyl carrier protein + 1,2-dioctadec-11-enoyl-sn-glycerol 3-phosphate  (cytoplasm)
   Genes: WP_002916826.1 or HK46_RS00855

90. CDP-diacylglycerol synthetase (n-C18:1), EC 2.7.7.41
   CTP + H+ + 1,2-dioctadec-11-enoyl-sn-glycerol 3-phosphate => CDP-1,2-dioctadec-11-enoylglycerol + Diphosphate  (cytoplasm)
   Genes: HK46_RS19735 or WP_002889318.1

91. CDP-Diacylglycerol pyrophostatase (n-C18:1), EC 3.6.1.26
   CDP-1,2-dioctadec-11-enoylglycerol + H2O => CMP + 2 H+ + 1,2-dioctadec-11-enoyl-sn-glycerol 3-phosphate  (cytoplasm)
   Genes: HK46_RS06180

92. Phosphatidylglycerol synthase (n-C18:1), EC 2.7.8.5
   CDP-1,2-dioctadec-11-enoylglycerol + Glycerol 3-phosphate => CMP + H+ + Phosphatidylglycerophosphate (dioctadec-11-enoyl, n-C18:1)  (cytoplasm)
   Genes: WP_002911537.1 or HK46_RS25360

93. phosphatidylglycerol phosphate phosphatase (n-C18:1), EC 3.1.3.27
   H2O + Phosphatidylglycerophosphate (dioctadec-11-enoyl, n-C18:1) => Phosphatidylglycerol (dioctadec-11-enoyl, n-C18:1) + phosphate  (cytoplasm)
   Genes: HK46_RS22190 or WP_004191729.1 or HK46_RS06995 or WP_002901779.1

94. Phosphatidylserine syntase (n-C18:1), EC 2.7.8.8
   CDP-1,2-dioctadec-11-enoylglycerol + L-serine => CMP + H+ + phosphatidylserine (dioctadec-11-enoyl, n-C18:1)  (cytoplasm)
   Genes: HK46_RS22900

95. Phosphatidylserine decarboxylase (n-C18:1), EC 4.1.1.65
   H+ + phosphatidylserine (dioctadec-11-enoyl, n-C18:1) => CO2 + phosphatidylethanolamine (dioctadec-11-enoyl, n-C18:1)  (cytoplasm)
   Genes: HK46_RS12650

96. Lysophospholipase L1 (2-acylglycerophosphotidate, n-C18:1), EC 3.1.1.5
   1-octadec-11-enoyl-sn-glycerol 3-phosphate + H2O => Glycerol 3-phosphate + H+ + octadecenoate (n-C18:1)  (cytoplasm)
   Genes: HK46_RS07995 or WP_002883412.1

97. anteisopentadecanoyl-glycerol-3-phosphate O-acyltransferase, EC 2.3.1.15
   fa4coa,Anteiso-C15:0 CoA Anteisopentadecanoyl-CoA + Glycerol 3-phosphate + H+ => 1-anteisopentadecanoyl-sn-glycerol 3-phosphate (12-methyl-tetradecanoyl, anteiso-C15) + CoA  (cytoplasm)
   Genes: WP_002916866.1 or HK46_RS24645 or (HK46_RS00710 and HK46_RS0127430)

98. anteisopentadecanoyl-1-acylglycerol-3-phosphate O-acyltransferase, EC 2.3.1.51
   1-anteisopentadecanoyl-sn-glycerol 3-phosphate (12-methyl-tetradecanoyl, anteiso-C15) + fa4coa,Anteiso-C15:0 CoA Anteisopentadecanoyl-CoA => CoA + H+ + 1,2-dianteisopentadecanoyl-sn-glycerol 3-phosphate (12-methyl-tetradecanoyl, anteiso-C15)  (cytoplasm)
   Genes: HK46_RS00855 or WP_002916826.1

99. anteisopentadecanoyl-phosphatidate cytidylyltransferase, EC 2.7.7.41
   CTP + H+ + 1,2-dianteisopentadecanoyl-sn-glycerol 3-phosphate (12-methyl-tetradecanoyl, anteiso-C15) => CDP-1,2-dianteisopentadecanoylglycerol (12-methyl-tetradecanoyl, anteiso-C15) + Diphosphate  (cytoplasm)
   Genes: HK46_RS19735 or WP_002889318.1

100. anteisopentadecanoyl-CDPdiacylglycerolsn-glycerol-3-phosphate 3-phosphatidyltransferase, EC 2.7.8.5
   CDP-1,2-dianteisopentadecanoylglycerol (12-methyl-tetradecanoyl, anteiso-C15) + Glycerol 3-phosphate => CMP + H+ + Phosphatidylglycerophosphate (12-methyl-tetradecanoyl, anteiso-C15)  (cytoplasm)
   Genes: WP_002911537.1 or HK46_RS25360

101. anteisopentadecanoyl-Phosphatidylglycerophosphate phosphohydrolase, EC 3.1.3.27
   H2O + Phosphatidylglycerophosphate (12-methyl-tetradecanoyl, anteiso-C15) => Phosphatidylglycerol (12-methyl-tetradecanoyl, anteiso-C15) + phosphate  (cytoplasm)
   Genes: HK46_RS22190 or WP_004191729.1 or WP_002901779.1 or HK46_RS06995

102. anteisopentadecanoyl-CDPdiacylglycerol-serine O-phosphatidyltransferase, EC 2.7.8.8
   CDP-1,2-dianteisopentadecanoylglycerol (12-methyl-tetradecanoyl, anteiso-C15) + L-serine => CMP + H+ + Phosphatidylserine (12-methyl-tetradecanoyl, anteiso-C15)  (cytoplasm)
   Genes: HK46_RS22900

103. anteisopentadecanoyl-phosphatidylserine decarboxylase, EC 4.1.1.65
   H+ + Phosphatidylserine (12-methyl-tetradecanoyl, anteiso-C15) => CO2 + Phosphatidylethanolamine (12-methyl-tetradecanoyl, anteiso-C15)  (cytoplasm)
   Genes: HK46_RS12650

104. anteisoheptadecanoyl-glycerol-3-phosphate O-acyltransferase, EC 2.3.1.15
   fa12coa,Anteiso-C17:0 CoA Anteisoheptadecanoyl-CoA + Glycerol 3-phosphate => 1-anteisoheptadecanoyl-sn-glycerol 3-phosphate (14-methyl-hexadecanoyl, anteiso-C17) + CoA  (cytoplasm)
   Genes: WP_002916866.1 or HK46_RS24645 or (HK46_RS00710 and HK46_RS0127430)

105. anteisoheptadecanoyl-1-acylglycerol-3-phosphate O-acyltransferase, EC 2.3.1.51
   1-anteisoheptadecanoyl-sn-glycerol 3-phosphate (14-methyl-hexadecanoyl, anteiso-C17) + fa12coa,Anteiso-C17:0 CoA Anteisoheptadecanoyl-CoA => CoA + 1,2-dianteisoheptadecanoyl-sn-glycerol 3-phosphate (14-methyl-hexadecanoyl, anteiso-C17)  (cytoplasm)
   Genes: WP_002916826.1 or HK46_RS00855

106. anteisoheptadecanoyl-phosphatidate cytidylyltransferase, EC 2.7.7.41
   CTP + H+ + 1,2-dianteisoheptadecanoyl-sn-glycerol 3-phosphate (14-methyl-hexadecanoyl, anteiso-C17) => CDP-1,2-dianteisoheptadecanoylglycerol (14-methyl-hexadecanoyl, anteiso-C17) + Diphosphate  (cytoplasm)
   Genes: HK46_RS19735 or WP_002889318.1

107. anteisoheptadecanoyl-CDPdiacylglycerolsn-glycerol-3-phosphate 3-phosphatidyltransferase, EC 2.7.8.5
   CDP-1,2-dianteisoheptadecanoylglycerol (14-methyl-hexadecanoyl, anteiso-C17) + Glycerol 3-phosphate => CMP + H+ + Phosphatidylglycerophosphate (14-methyl-hexadecanoyl, anteiso-C17)  (cytoplasm)
   Genes: WP_002911537.1 or HK46_RS25360

108. anteisoheptadecanoyl-Phosphatidylglycerophosphate phosphohydrolase, EC 3.1.3.27
   H2O + Phosphatidylglycerophosphate (14-methyl-hexadecanoyl, anteiso-C17) => Phosphatidylglycerol (14-methyl-hexadecanoyl, anteiso-C17) + phosphate  (cytoplasm)
   Genes: HK46_RS22190 or WP_004191729.1 or WP_002901779.1 or HK46_RS06995